Starch and sucrose metabolism in Sphingomonas paucimobilis HER1398
Subsystem of AGORA 1.03 Sphingomonas paucimobilis HER1398, a genome-scale metabolic model of Sphingomonas paucimobilis HER1398. It holds 7 reactions and 3 genes.

- 8 H2O + starch, structure 1 (1,6-{7[1,4-Glc], 4[1,4-Glc]}) -> 8 D-glucose + starch, structure 2 (1,6-{2[1,4-Glc], [1,4-Glc]}) in the extracellular space. Alpha-Amylase, Extracellular (Strch1 -> Strch2), no gene assigned.
- H2O + starch, structure 2 (1,6-{2[1,4-Glc], [1,4-Glc]}) -> D-glucose + Maltose in the extracellular space. Oligo-1, 6-Glucosidase (Strch2 ->Strch3), Extracellular, no gene assigned.
- 3-Phospho-D-glyceroyl phosphate + D-Glucose 1-phosphate <-> 3-Phospho-D-glycerate + Alpha-D-Glucose 1,6-bisphosphate in the cytosol. 3 phospho D glyceroyl phosphate alpha D glucose 1 phosphate 6 phosphotransferase, encoded by g.210585.CDS.3893 or g.210585.CDS.2876.
- H2O + Maltose -> 2 D-glucose in the cytosol. Alpha-Glucosidase (EC 3.2.1.20), no gene assigned.
- D-Glucose 6-phosphate + UDPglucose -> H+ + alpha,alpha-Trehalose 6-phosphate + UDP in the cytosol. alpha,alpha-trehalose-phosphate synthase (UDP-forming) (EC 2.4.1.15), encoded by g.210585.CDS.4202.
- H2O + alpha,alpha-Trehalose 6-phosphate -> phosphate + Trehalose in the cytosol. trehalose-phosphatase (EC 3.1.3.12), encoded by g.210585.CDS.4202.
- H2O + Trehalose -> 2 D-glucose in the cytosol. Alpha, Alpha-Trehalase (EC 3.2.1.28), no gene assigned.

Genes: g.210585.CDS.3893, g.210585.CDS.2876, g.210585.CDS.4202